blankName (saracardoso/Metabolic_Models): Transport reactions (part 9 of 21)
Organism: Homo sapiens
4034 reactions and 586 genes.

- choline [cytosol] -> choline [nucleus]. MAR08361, no gene assigned. Closed in the default model.
- choline [cytosol] -> choline [Golgi apparatus]. MAR08524, no gene assigned. Closed in the default model.
- choline [cytosol] -> choline [endoplasmic reticulum]. MAR08526, no gene assigned. Closed in the default model.
- 2 chloride [extracellular] + H2O [cytosol] -> 2 chloride [cytosol] + H2O [extracellular]. Chloride Transport via Hydroxide Antiport (2:1) (EC 2.7.3.2), encoded by SLC26A6. PMID 12759755.
- chloride [extracellular] + Na+ [extracellular] + taurine [extracellular] -> chloride [cytosol] + Na+ [cytosol] + taurine [cytosol]. Neurotransmitter:Sodium Symporter (Nss) Tcdb:2.A.22.3.3 (EC 2.3.1.86), encoded by SLC6A6. PMID 12719981. Closed in the default model.
- taurine [cytosol] -> taurine [peroxisome]. MAR04986, encoded by SLC6A6. Closed in the default model.
- Na+ [cytosol] + taurine [cytosol] -> Na+ [peroxisome] + taurine [peroxisome]. MAR05452, encoded by SLC6A6. Closed in the default model.
- taurine [cytosol] -> taurine [extracellular]. Secretion of Taurine, no gene assigned. PMID 14992263.
- 2 Na+ [extracellular] + taurine [extracellular] -> 2 Na+ [cytosol] + taurine [cytosol]. MAR05451, encoded by SLC6A6. Closed in the default model.
- H+ [extracellular] + taurine [extracellular] -> H+ [cytosol] + taurine [cytosol]. Transport of Taurine by Pat1, encoded by SLC36A1. PMID 19074966, 18195088, 18400692, 15345686, 17123464, 11416204. Closed in the default model.
- chloride [extracellular] + 2 Na+ [extracellular] + guanidinoacetate [extracellular] -> chloride [cytosol] + guanidinoacetate [cytosol] + 2 Na+ [cytosol]. Transport of Guanidinoacetic Acid, no gene assigned. Closed in the default model.
- guanidinoacetate [extracellular] <-> guanidinoacetate [cytosol]. Transport of Guanidinoacetic Acid, no gene assigned.
- chloride [extracellular] + 2 Na+ [extracellular] + 3-ureidopropionate [extracellular] -> 3-ureidopropionate [cytosol] + chloride [cytosol] + 2 Na+ [cytosol]. Transport of 3-Ureidopropionate, no gene assigned. Closed in the default model.
- L-cysteate [cytosol] -> L-cysteate [mitochondria]. Transport of L-Cysteate, Diffusion, no gene assigned. Closed in the default model.
- L-carnitine [cytosol] + L-palmitoylcarnitine [peroxisome] -> L-carnitine [peroxisome] + L-palmitoylcarnitine [cytosol]. Facilitated Diffusion, no gene assigned. PMID 14598172, 1735445, 18406340, 1988962, 2351134, 2355017, 6361812, 7892212, 8132483. Closed in the default model.
- L-palmitoylcarnitine [cytosol] + Na+ [cytosol] -> Na+ [extracellular] + L-palmitoylcarnitine [extracellular]. Transport of L-Palmitoylcarnitine, encoded by SLC22A5. Closed in the default model.
- L-palmitoylcarnitine [extracellular] <-> L-palmitoylcarnitine [cytosol]. Transport of L-Palmitoylcarnitine, no gene assigned.
- L-carnitine [cytosol] + linoleic-carnitine [peroxisome] -> L-carnitine [peroxisome] + linoleic-carnitine [cytosol]. Facilitated Diffusion, no gene assigned. PMID 14598172, 1735445, 18406340, 1988962, 2351134, 2355017, 6361812, 7892212, 8132483. Closed in the default model.
- linoleic-carnitine [cytosol] + Na+ [cytosol] -> Na+ [extracellular] + linoleic-carnitine [extracellular]. Transport of Linoleyl Carnitine, Sodium Symport (EC 3.1.1.4), no gene assigned. Closed in the default model.
- linoleic-carnitine [cytosol] <-> linoleic-carnitine [extracellular]. Transport of Linoleyl Carnitine, Diffusion, no gene assigned.
- linoleic-carnitine [extracellular] -> linoleic-carnitine [cytosol]. Transport of Linoleyl Carnitine, no gene assigned. Closed in the default model.
- L-carnitine [cytosol] + arachidonyl-carnitine [peroxisome] -> arachidonyl-carnitine [cytosol] + L-carnitine [peroxisome]. Facilitated Diffusion, no gene assigned. PMID 14598172, 1735445, 18406340, 1988962, 2351134, 2355017, 6361812, 7892212, 8132483. Closed in the default model.
- L-carnitine [endoplasmic reticulum] + stearidonic acid [cytosol] <-> L-carnitine [cytosol] + stearidonic acid [endoplasmic reticulum]. Utilized Transport, no gene assigned. PMID 17466261.
- gamma-linolenate [endoplasmic reticulum] + L-carnitine [cytosol] -> gamma-linolenate [cytosol] + L-carnitine [endoplasmic reticulum]. Utilized Transport, no gene assigned. PMID 17466261. Closed in the default model.
- ATP [cytosol] + gamma-linolenate [cytosol] + H2O [cytosol] -> ADP [cytosol] + gamma-linolenate [extracellular] + H+ [cytosol] + Pi [cytosol]. MAR00403, encoded by ABCA1. PMID 16858612. Closed in the default model.
- gamma-linolenate [extracellular] -> gamma-linolenate [cytosol]. MAR00400, encoded by SLC27A6 or FABP3 or SLC27A1 or CD36 or SLC27A3 or FABP2 or FABP1 or FABP7 or FABP5 or SLC27A4 or FABP6 or FABP4 or FABP12 or FABP9. PMID 12883891, 12856180, 11023036, 1554704, 18021224, 4553030, 793184, 8725559, 8781017, 12739169.
- L-carnitine [endoplasmic reticulum] + oleate [cytosol] -> L-carnitine [cytosol] + oleate [endoplasmic reticulum]. Utilized Transport, no gene assigned. PMID 17466261. Closed in the default model.
- L-carnitine [cytosol] + linolenate [endoplasmic reticulum] -> L-carnitine [endoplasmic reticulum] + linolenate [cytosol]. Utilized Transport, no gene assigned. PMID 17466261. Closed in the default model.
- L-carnitine [endoplasmic reticulum] + linoleate [cytosol] -> L-carnitine [cytosol] + linoleate [endoplasmic reticulum]. Utilized Transport, no gene assigned. PMID 17466261. Closed in the default model.
- dihomo-gamma-linolenate [endoplasmic reticulum] + L-carnitine [cytosol] -> dihomo-gamma-linolenate [cytosol] + L-carnitine [endoplasmic reticulum]. Utilized Transport, no gene assigned. PMID 17466261. Closed in the default model.
- ATP [cytosol] + dihomo-gamma-linolenate [cytosol] + H2O [cytosol] -> ADP [cytosol] + dihomo-gamma-linolenate [extracellular] + H+ [cytosol] + Pi [cytosol]. MAR00407, encoded by ABCA1. PMID 16858612. Closed in the default model.
- dihomo-gamma-linolenate [extracellular] -> dihomo-gamma-linolenate [cytosol]. MAR00404, encoded by SLC27A6 or FABP3 or SLC27A1 or CD36 or SLC27A3 or FABP2 or FABP1 or FABP7 or FABP5 or SLC27A4 or FABP6 or FABP4 or FABP12 or FABP9. PMID 12856180, 12883891, 11023036, 1554704, 18021224, 4553030, 793184, 8725559, 8781017, 12739169.
- L-carnitine [endoplasmic reticulum] + palmitolate [cytosol] -> L-carnitine [cytosol] + palmitolate [endoplasmic reticulum]. Utilized Transport, no gene assigned. PMID 17466261. Closed in the default model.
- L-carnitine [extracellular] + palmitolate [cytosol] <-> L-carnitine [cytosol] + palmitolate [extracellular]. Transport of Hexadecenoate (N-C16:1) via Carnitine Antiport (EC 2.7.8.27), no gene assigned. PMID 22041191.
- palmitolate [extracellular] -> palmitolate [cytosol]. MAR00225, encoded by SLC27A6 or FABP3 or SLC27A1 or CD36 or SLC27A3 or FABP2 or FABP1 or FABP7 or FABP5 or SLC27A4 or FABP6 or FABP4 or FABP12 or FABP9. PMID 12856180, 12883891, 11023036, 1554704, 18021224, 4553030, 793184, 8725559, 8781017, 12739169. Closed in the default model.
- ATP [cytosol] + H2O [cytosol] + palmitolate [cytosol] -> ADP [cytosol] + H+ [cytosol] + palmitolate [extracellular] + Pi [cytosol]. MAR00231, encoded by ABCA1. PMID 16858612. Closed in the default model.
- ATP [cytosol] + H2O [cytosol] + linolenate [cytosol] -> ADP [cytosol] + H+ [cytosol] + linolenate [extracellular] + Pi [cytosol]. MAR00351, encoded by ABCA1. PMID 16858612. Closed in the default model.
- linolenate [extracellular] -> linolenate [cytosol]. MAR00348, encoded by SLC27A6 or FABP3 or SLC27A1 or CD36 or SLC27A3 or FABP2 or FABP1 or FABP7 or FABP5 or SLC27A4 or FABP6 or FABP4 or FABP12 or FABP9. PMID 12883891, 12856180, 11023036, 1554704, 18021224, 4553030, 793184, 8725559, 8781017, 12739169.
- 2 oleate [cytosol] <-> 2 oleate [endoplasmic reticulum]. Transport of Octadecenoyl Coeznyme A into the Enterocytes, encoded by FABP1. PMID 9555061, 18511927, 9054409, 9082452, 19019918.
- palmitate [endoplasmic reticulum] -> palmitate [cytosol]. Palmitate Er Export, no gene assigned. Closed in the default model.
- ATP [cytosol] + H2O [cytosol] + palmitate [cytosol] -> ADP [cytosol] + H+ [cytosol] + palmitate [extracellular] + Pi [cytosol]. MAR00224, encoded by ABCA1. PMID 16858612. Closed in the default model.
- palmitate [extracellular] -> palmitate [cytosol]. MAR00216, encoded by SLC27A6 or FABP3 or SLC27A1 or CD36 or SLC27A3 or FABP2 or FABP1 or FABP7 or FABP5 or SLC27A4 or FABP6 or FABP4 or FABP12 or FABP9. PMID 12883891, 12856180, 11023036, 1554704, 18021224, 4553030, 793184, 8725559, 8781017, 12739169. Closed in the default model.
- ATP [cytosol] + H2O [cytosol] + palmitate [cytosol] -> ADP [cytosol] + H+ [cytosol] + palmitate [peroxisome] + Pi [cytosol]. ATP-Binding Cassette (ABC) Tcdb:3.A.1.203.3, encoded by ABCD1. PMID 18619829. Closed in the default model.
- palmitate [peroxisome] -> palmitate [cytosol]. MAR09678, no gene assigned. Closed in the default model.
- Na+ [extracellular] + palmitate [extracellular] -> Na+ [cytosol] + palmitate [cytosol]. MAR08939 (EC 6.2.1.-), encoded by SLC27A6 or SLC27A1 or SLC27A3 or SLC27A4. Closed in the default model.
- ATP [cytosol] + CoA [cytosol] + palmitate [extracellular] -> AMP [cytosol] + palmitoyl-CoA [cytosol] + PPi [cytosol]. Transport of Hexadecanoate, encoded by SLC27A4. PMID 10518211, 20086080, 12856180, 26635907. Closed in the default model.
- ATP [cytosol] + H2O [cytosol] + palmitoyl-CoA [cytosol] -> ADP [cytosol] + H+ [cytosol] + palmitoyl-CoA [peroxisome] + Pi [cytosol]. MAR03011, encoded by IDH3G or PDZD4 or ABCD1 or SLC6A8 or PNCK or DUSP9 or SSR4 or SRPK3 or BCAP31 or PLXNB3 or L1CAM. PMID 18619829. Closed in the default model.
- palmitoyl-CoA [cytosol] -> palmitoyl-CoA [peroxisome]. Fatty Acid Intracellular Transport, no gene assigned. Closed in the default model.
- 2 palmitoyl-CoA [cytosol] <-> 2 palmitoyl-CoA [endoplasmic reticulum]. Transport of Palmitoyl Coenzyme A, encoded by FABP1. PMID 9555061, 18511927, 9054409, 9082452, 19019918.
- arachidonate [extracellular] + glutathionyl-leukotriene C4 [cytosol] + HCO3- [cytosol] -> arachidonate [cytosol] + glutathionyl-leukotriene C4 [extracellular] + HCO3- [extracellular]. MAR06123, encoded by SLCO1B1. PMID 14579113, 11076396. Closed in the default model.
- arachidonate [extracellular] + HCO3- [cytosol] + S-glutathionyl-2-4-dinitrobenzene [cytosol] -> arachidonate [cytosol] + HCO3- [extracellular] + S-glutathionyl-2-4-dinitrobenzene [extracellular]. MAR06124, encoded by SLCO1B1. PMID 14579113, 11076396. Closed in the default model.
- arachidonate [extracellular] + HCO3- [cytosol] + S-glutathionyl-ethacrynic acid [cytosol] -> arachidonate [cytosol] + HCO3- [extracellular] + S-glutathionyl-ethacrynic acid [extracellular]. MAR06125, encoded by SLCO1B1. PMID 14579113, 11076396. Closed in the default model.
- arachidonate [extracellular] + Na+ [extracellular] -> arachidonate [cytosol] + Na+ [cytosol]. MAR08943 (EC 6.2.1.-), encoded by SLC27A6 or SLC27A1 or SLC27A3 or SLC27A4. Closed in the default model.
- arachidonate [extracellular] + ATP [cytosol] + CoA [cytosol] -> AMP [cytosol] + arachidonyl-CoA [cytosol] + PPi [cytosol]. Arachidonate (N-C18:1) Transport by FATP, encoded by SLC27A1 or SLC27A4.
- arachidonyl-CoA [cytosol] + ATP [cytosol] + H2O [cytosol] -> ADP [cytosol] + arachidonyl-CoA [peroxisome] + H+ [cytosol] + Pi [cytosol]. MAR03014, encoded by IDH3G or PDZD4 or ABCD1 or SLC6A8 or PNCK or DUSP9 or SSR4 or SRPK3 or BCAP31 or PLXNB3 or L1CAM. PMID 18619829. Closed in the default model.
- arachidonyl-CoA [cytosol] <-> arachidonyl-CoA [peroxisome]. Fatty Acid Intracellular Transport (EC 2.3.1.21), no gene assigned.
- ATP [cytosol] + glutathionyl-leukotriene C4 [cytosol] + H2O [cytosol] -> ADP [cytosol] + glutathionyl-leukotriene C4 [extracellular] + H+ [cytosol] + Pi [cytosol]. MAR05443, encoded by ABCC5. Closed in the default model.
- glutathionyl-leukotriene C4 [cytosol] + HCO3- [cytosol] + prostaglandin D2 [extracellular] -> glutathionyl-leukotriene C4 [extracellular] + HCO3- [extracellular] + prostaglandin D2 [cytosol]. MAR06184, encoded by SLCO1B1. PMID 14579113, 11076396. Closed in the default model.
- glutathionyl-leukotriene C4 [cytosol] + HCO3- [cytosol] + Chenodeoxycholate [extracellular] -> glutathionyl-leukotriene C4 [extracellular] + HCO3- [extracellular] + Chenodeoxycholate [cytosol]. Resistance-Nodulation-Cell Division (Rnd) Tcdb:2.A.60.1.14, encoded by SLCO1A2. PMID 11076394, 11076396, 14579113.
- ATP [cytosol] + H2O [cytosol] + Chenodeoxycholate [cytosol] -> ADP [cytosol] + H+ [cytosol] + Pi [cytosol] + Chenodeoxycholate [extracellular]. ATP-Binding Cassette (ABC) Tcdb:3.A.1.208.2, encoded by ABCC2. PMID 14716480, 15209530, 15297262. Closed in the default model.
- 2 Na+ [extracellular] + Chenodeoxycholate [extracellular] -> 2 Na+ [cytosol] + Chenodeoxycholate [cytosol]. Glycoside-Pentoside-Hexuronide (Gph):Cation Symporter Tcdb:2.A.28.1.1, encoded by SLC10A1. PMID 11076396, 11819755, 17404808, 6384004. Closed in the default model.
- Chenodeoxycholate [cytosol] -> Chenodeoxycholate [endoplasmic reticulum]. Facilitated Diffusion, no gene assigned. PMID 15975683. Closed in the default model.
- PAPS + Chenodeoxycholate -> H+ + PAP + sulfochenodeoxycholate in the cytosol. Formation of Sulfochenodeoxycholate, encoded by SULT2A1. PMID 19131563, 16949895. Closed in the default model.
- HCO3- [cytosol] + S-glutathionyl-2-4-dinitrobenzene [cytosol] + Chenodeoxycholate [extracellular] -> HCO3- [extracellular] + S-glutathionyl-2-4-dinitrobenzene [extracellular] + Chenodeoxycholate [cytosol]. Resistance-Nodulation-Cell Division (Rnd) Tcdb:2.A.60.1.14, encoded by SLCO1A2. PMID 11076394, 11076396, 14579113. Closed in the default model.
- HCO3- [cytosol] + S-glutathionyl-ethacrynic acid [cytosol] + Chenodeoxycholate [extracellular] -> HCO3- [extracellular] + S-glutathionyl-ethacrynic acid [extracellular] + Chenodeoxycholate [cytosol]. Resistance-Nodulation-Cell Division (Rnd) Tcdb:2.A.60.1.14, encoded by SLCO1A2. PMID 11076394, 11076396, 14579113. Closed in the default model.
- cholate [extracellular] + 2 Na+ [extracellular] -> cholate [cytosol] + 2 Na+ [cytosol]. MAR08660, encoded by SLC10A1 or SLC10A2. Closed in the default model.
- cholate [mitochondria] -> cholate [cytosol]. MAR01666 (EC 6.2.1.7), encoded by SLC27A5 or SLC27A2. PMID 12543708.
- 5beta-cholestane-3alpha,7alpha-diol [cytosol] -> 5beta-cholestane-3alpha,7alpha-diol [mitochondria]. MAR01679, no gene assigned. PMID 12543708. Closed in the default model.
- 3alpha,7alpha-dihydroxy-5beta-cholestanate [cytosol] -> 3alpha,7alpha-dihydroxy-5beta-cholestanate [mitochondria]. MAR01694 (EC 2.3.1.176, 2.3.1.16), encoded by ACAA1 or HADHB or MYO5B or ACAA2. PMID 12543708. Closed in the default model.
- 3alpha,7alpha-dihydroxy-5beta-cholestanate [mitochondria] -> 3alpha,7alpha-dihydroxy-5beta-cholestanate [peroxisome]. Lipid, Flip-Flop Intracellular Transport (EC 4.1.1.34), no gene assigned. PMID 12840657. Closed in the default model.
- 3alpha,7alpha-dihydroxy-5beta-cholestanate [cytosol] <-> 3alpha,7alpha-dihydroxy-5beta-cholestanate [endoplasmic reticulum]. MAR01695, no gene assigned. PMID 12543708.
- 3alpha,7alpha-dihydroxy-5beta-cholestanate [cytosol] + ATP [cytosol] + H2O [cytosol] -> 3alpha,7alpha-dihydroxy-5beta-cholestanate [peroxisome] + ADP [cytosol] + H+ [cytosol] + Pi [cytosol]. MAR01696, encoded by ABCD3. PMID 17173541.
- 25(R)DHCA-CoA [cytosol] <-> 25(R)DHCA-CoA [peroxisome]. MAR01701, no gene assigned. PMID 12543708.
- 25(R)DHCA-CoA [endoplasmic reticulum] + 2 ATP [endoplasmic reticulum] + 2 H2O [endoplasmic reticulum] -> 25(R)DHCA-CoA [peroxisome] + 2 ADP [endoplasmic reticulum] + 2 H+ [endoplasmic reticulum] + 2 Pi [endoplasmic reticulum]. MAR01702, no gene assigned. PMID 12543708, 17034878. Closed in the default model.
- chenodeoxycholoyl-CoA [cytosol] <-> chenodeoxycholoyl-CoA [peroxisome]. MAR01717, no gene assigned. PMID 10884298, 6469982.
- chenodeoxycholoyl-CoA [cytosol] <-> chenodeoxycholoyl-CoA [endoplasmic reticulum]. MAR01725, no gene assigned. PMID 10884298, 6469982.
- 5beta-cholestan-3alpha,7alpha,12alpha,24(S)-tetrol [cytosol] -> 5beta-cholestan-3alpha,7alpha,12alpha,24(S)-tetrol [mitochondria]. MAR01744, no gene assigned. PMID 12543708.
- 5beta-cholestan-3alpha,7alpha,24(S)-triol [cytosol] -> 5beta-cholestan-3alpha,7alpha,24(S)-triol [mitochondria]. MAR01745, no gene assigned. PMID 12543708.
- tetraHCA [mitochondria] -> tetraHCA [cytosol]. MAR01752, no gene assigned. PMID 12543708.
- 3,7,24THCA [mitochondria] -> 3,7,24THCA [cytosol]. MAR01753, no gene assigned. PMID 12543708.
- 25(R)TetraHCA-CoA [cytosol] -> 25(R)TetraHCA-CoA [peroxisome]. MAR01758, no gene assigned. PMID 12543708.
- 3,7,24THCA-CoA [cytosol] -> 3,7,24THCA-CoA [peroxisome]. MAR01759, no gene assigned. PMID 12543708.
- 27-hydroxycholesterol [cytosol] <-> 27-hydroxycholesterol [mitochondria]. MAR01764, no gene assigned.
- 5beta-cholestane-3alpha,7alpha,12alpha,26-tetrol [cytosol] -> 5beta-cholestane-3alpha,7alpha,12alpha,26-tetrol [mitochondria]. MAR01772, no gene assigned. PMID 12543708. Closed in the default model.
- 5beta-cholestane-3alpha,7alpha,26-triol [cytosol] -> 5beta-cholestane-3alpha,7alpha,26-triol [mitochondria]. MAR01774, no gene assigned. PMID 12543708. Closed in the default model.
- chenodiol [cytosol] <-> chenodiol [endoplasmic reticulum]. MAR01854, no gene assigned. PMID 15975683.
- 2 ATP [peroxisome] + 2 H2O [peroxisome] + taurocholate [peroxisome] -> 2 ADP [peroxisome] + 2 H+ [peroxisome] + 2 Pi [peroxisome] + taurocholate [extracellular]. MAR01857, no gene assigned. PMID 12663868, 14716480, 15209530, 15297262, 1599411, 17416343, 9068608. Closed in the default model.
- Na+ [extracellular] + taurocholate [extracellular] -> Na+ [cytosol] + taurocholate [cytosol]. MAR01855, encoded by SLC10A1. PMID 6469982. Closed in the default model.
- taurocholate [extracellular] -> taurocholate [cytosol]. Bile Acid Intracellular Transport (EC 6.2.1.5), no gene assigned. Closed in the default model.
- ATP [cytosol] + H2O [cytosol] + taurocholate [extracellular] -> ADP [cytosol] + H+ [cytosol] + Pi [cytosol] + taurocholate [cytosol]. Bile Acid Transport by ABCa8, encoded by ABCA8. Closed in the default model.
- 2 ATP [peroxisome] + 2 H2O [peroxisome] + taurochenodeoxycholate [peroxisome] -> 2 ADP [peroxisome] + 2 H+ [peroxisome] + 2 Pi [peroxisome] + taurochenodeoxycholate [extracellular]. MAR01861, no gene assigned. PMID 15297262, 17416343. Closed in the default model.
- taurochenodeoxycholate [extracellular] -> taurochenodeoxycholate [cytosol]. Bile Acid Intracellular Transport (EC 4.2.1.17), no gene assigned. Closed in the default model.
- NADH [mitochondria] + NADP+ [mitochondria] + H+ [inner mitochondria] -> H+ [mitochondria] + NAD+ [mitochondria] + NADPH [mitochondria]. MAR04271 (EC 1.6.1.1, 1.6.1.2), encoded by NNT. PMID 10216162, 12223207.
- 1-acylglycerol-chylomicron pool [extracellular] -> 1-acylglycerol-chylomicron pool [cytosol]. MAR00004, no gene assigned. Closed in the default model.
- NEFA blood pool in -> 0.0048 (10Z)-heptadecenoic acid + 0.0016 (11Z,14Z)-eicosadienoic acid + 0.0016 (11Z,14Z,17Z)-eicosatrienoic acid + 0.0001 (13Z)-eicosenoic acid + 0.0001 (13Z)-octadecenoic acid + 0.0001 (13Z,16Z)-docosadienoic acid + 0.0001 (4Z,7Z,10Z,13Z,16Z)-DPA + 0.0001 (6Z,9Z)-octadecadienoic acid + 0.0001 (6Z,9Z,12Z,15Z,18Z)-TPA + 0.0001 (6Z,9Z,12Z,15Z,18Z,21Z)-THA + 0.0001 (7Z)-octadecenoic acid + 0.0001 (7Z)-tetradecenoic acid + 0.0001 (9E)-tetradecenoic acid + 0.0001 (9Z,12Z,15Z,18Z)-TTA + 0.0001 (9Z,12Z,15Z,18Z,21Z)-TPA + 0.0001 10,13,16,19-docosatetraenoic acid + 0.0001 10,13,16-docosatriynoic acid + 0.0001 12,15,18,21-tetracosatetraenoic acid + 0.0001 13,16,19-docosatrienoic acid + 0.0001 7-palmitoleic acid + 0.0001 8,11-eicosadienoic acid + 0.0001 9-eicosenoic acid + 0.0001 9-heptadecylenic acid + 0.0017 adrenic acid + 0.0137 arachidonate + 0.0007 behenic acid + 0.0005 cerotic acid + 0.0001 cis-cetoleic acid + 0.0002 cis-erucic acid + 0.0001 cis-gondoic acid + 0.0001 cis-vaccenic acid + 0.0046 DHA + 0.0025 dihomo-gamma-linolenate + 0.0019 DPA + 0.0011 eicosanoate + 0.0001 elaidate + 0.002 EPA + 0.0048 gamma-linolenate + 0.0001 henicosanoic acid + 0.0034 lauric acid + 0.0012 lignocerate + 0.071 linoleate + 0.0005 linolenate + 0.0056 margaric acid + 0.0005 mead acid + 0.0283 myristic acid + 0.0003 nervonic acid + 0.0001 nonadecylic acid + 0.3746 oleate + 0.0001 omega-3-arachidonic acid + 0.2949 palmitate + 0.0686 palmitolate + 0.003 pentadecylic acid + 0.0001 physeteric acid + 0.1031 stearate + 0.0001 stearidonic acid + 0.0002 tricosanoic acid + 0.0001 tridecylic acid + 0.0001 ximenic acid in the extracellular. MAR00015, no gene assigned. Closed in the default model.
- (10Z)-heptadecenoic acid [extracellular] -> (10Z)-heptadecenoic acid [cytosol]. MAR00240, encoded by SLC27A6 or FABP3 or SLC27A1 or CD36 or SLC27A3 or FABP2 or FABP1 or FABP7 or FABP5 or SLC27A4 or FABP6 or FABP4 or FABP12 or FABP9.
- (10Z)-heptadecenoic acid [cytosol] + ATP [cytosol] + H2O [cytosol] -> (10Z)-heptadecenoic acid [extracellular] + ADP [cytosol] + H+ [cytosol] + Pi [cytosol]. MAR00243, encoded by ABCA1. Closed in the default model.
- (11Z,14Z)-eicosadienoic acid [extracellular] -> (11Z,14Z)-eicosadienoic acid [cytosol]. MAR00428, encoded by SLC27A6 or FABP3 or SLC27A1 or CD36 or SLC27A3 or FABP2 or FABP1 or FABP7 or FABP5 or SLC27A4 or FABP6 or FABP4 or FABP12 or FABP9.
- (11Z,14Z)-eicosadienoic acid [cytosol] + ATP [cytosol] + H2O [cytosol] -> (11Z,14Z)-eicosadienoic acid [extracellular] + ADP [cytosol] + H+ [cytosol] + Pi [cytosol]. MAR00431, encoded by ABCA1. Closed in the default model.
- (11Z,14Z,17Z)-eicosatrienoic acid [extracellular] -> (11Z,14Z,17Z)-eicosatrienoic acid [cytosol]. MAR00380, encoded by SLC27A6 or FABP3 or SLC27A1 or CD36 or SLC27A3 or FABP2 or FABP1 or FABP7 or FABP5 or SLC27A4 or FABP6 or FABP4 or FABP12 or FABP9.
- (11Z,14Z,17Z)-eicosatrienoic acid [cytosol] + ATP [cytosol] + H2O [cytosol] -> (11Z,14Z,17Z)-eicosatrienoic acid [extracellular] + ADP [cytosol] + H+ [cytosol] + Pi [cytosol]. MAR00383, encoded by ABCA1. Closed in the default model.
- (13Z)-eicosenoic acid [extracellular] -> (13Z)-eicosenoic acid [cytosol]. MAR00288, encoded by SLC27A6 or FABP3 or SLC27A1 or CD36 or SLC27A3 or FABP2 or FABP1 or FABP7 or FABP5 or SLC27A4 or FABP6 or FABP4 or FABP12 or FABP9.
- (13Z)-eicosenoic acid [cytosol] + ATP [cytosol] + H2O [cytosol] -> (13Z)-eicosenoic acid [extracellular] + ADP [cytosol] + H+ [cytosol] + Pi [cytosol]. MAR00291, encoded by ABCA1. Closed in the default model.
- (13Z)-octadecenoic acid [extracellular] -> (13Z)-octadecenoic acid [cytosol]. MAR00254, encoded by SLC27A6 or FABP3 or SLC27A1 or CD36 or SLC27A3 or FABP2 or FABP1 or FABP7 or FABP5 or SLC27A4 or FABP6 or FABP4 or FABP12 or FABP9. Closed in the default model.
- (13Z)-octadecenoic acid [cytosol] + ATP [cytosol] + H2O [cytosol] -> (13Z)-octadecenoic acid [extracellular] + ADP [cytosol] + H+ [cytosol] + Pi [cytosol]. MAR00257, encoded by ABCA1. Closed in the default model.
- (13Z,16Z)-docosadienoic acid [extracellular] -> (13Z,16Z)-docosadienoic acid [cytosol]. MAR00432, encoded by SLC27A6 or FABP3 or SLC27A1 or CD36 or SLC27A3 or FABP2 or FABP1 or FABP7 or FABP5 or SLC27A4 or FABP6 or FABP4 or FABP12 or FABP9. Closed in the default model.
- (13Z,16Z)-docosadienoic acid [cytosol] + ATP [cytosol] + H2O [cytosol] -> (13Z,16Z)-docosadienoic acid [extracellular] + ADP [cytosol] + H+ [cytosol] + Pi [cytosol]. MAR00435, encoded by ABCA1.
- (4Z,7Z,10Z,13Z,16Z)-DPA [extracellular] -> (4Z,7Z,10Z,13Z,16Z)-DPA [cytosol]. MAR00424, encoded by SLC27A6 or FABP3 or SLC27A1 or CD36 or SLC27A3 or FABP2 or FABP1 or FABP7 or FABP5 or SLC27A4 or FABP6 or FABP4 or FABP12 or FABP9. Closed in the default model.
- (4Z,7Z,10Z,13Z,16Z)-DPA [cytosol] + ATP [cytosol] + H2O [cytosol] -> (4Z,7Z,10Z,13Z,16Z)-DPA [extracellular] + ADP [cytosol] + H+ [cytosol] + Pi [cytosol]. MAR00427, encoded by ABCA1. Closed in the default model.
- (6Z,9Z)-octadecadienoic acid [extracellular] -> (6Z,9Z)-octadecadienoic acid [cytosol]. MAR00274, encoded by SLC27A6 or FABP3 or SLC27A1 or CD36 or SLC27A3 or FABP2 or FABP1 or FABP7 or FABP5 or SLC27A4 or FABP6 or FABP4 or FABP12 or FABP9. Closed in the default model.
- (6Z,9Z)-octadecadienoic acid [cytosol] + ATP [cytosol] + H2O [cytosol] -> (6Z,9Z)-octadecadienoic acid [extracellular] + ADP [cytosol] + H+ [cytosol] + Pi [cytosol]. MAR00277, encoded by ABCA1. Closed in the default model.
- (6Z,9Z,12Z,15Z,18Z)-TPA [extracellular] -> (6Z,9Z,12Z,15Z,18Z)-TPA [cytosol]. MAR00420, encoded by SLC27A6 or FABP3 or SLC27A1 or CD36 or SLC27A3 or FABP2 or FABP1 or FABP7 or FABP5 or SLC27A4 or FABP6 or FABP4 or FABP12 or FABP9.
- (6Z,9Z,12Z,15Z,18Z)-TPA [cytosol] + ATP [cytosol] + H2O [cytosol] -> (6Z,9Z,12Z,15Z,18Z)-TPA [extracellular] + ADP [cytosol] + H+ [cytosol] + Pi [cytosol]. MAR00423, encoded by ABCA1. Closed in the default model.
- (6Z,9Z,12Z,15Z,18Z,21Z)-THA [extracellular] -> (6Z,9Z,12Z,15Z,18Z,21Z)-THA [cytosol]. MAR00372, encoded by SLC27A6 or FABP3 or SLC27A1 or CD36 or SLC27A3 or FABP2 or FABP1 or FABP7 or FABP5 or SLC27A4 or FABP6 or FABP4 or FABP12 or FABP9.
- (6Z,9Z,12Z,15Z,18Z,21Z)-THA [cytosol] + ATP [cytosol] + H2O [cytosol] -> (6Z,9Z,12Z,15Z,18Z,21Z)-THA [extracellular] + ADP [cytosol] + H+ [cytosol] + Pi [cytosol]. MAR00375, encoded by ABCA1. Closed in the default model.
- (7Z)-octadecenoic acid [extracellular] -> (7Z)-octadecenoic acid [cytosol]. MAR00270, encoded by SLC27A6 or FABP3 or SLC27A1 or CD36 or SLC27A3 or FABP2 or FABP1 or FABP7 or FABP5 or SLC27A4 or FABP6 or FABP4 or FABP12 or FABP9. Closed in the default model.
- (7Z)-octadecenoic acid [cytosol] + ATP [cytosol] + H2O [cytosol] -> (7Z)-octadecenoic acid [extracellular] + ADP [cytosol] + H+ [cytosol] + Pi [cytosol]. MAR00273, encoded by ABCA1. Closed in the default model.
- (7Z)-tetradecenoic acid [extracellular] -> (7Z)-tetradecenoic acid [cytosol]. MAR00203, encoded by SLC27A6 or FABP3 or SLC27A1 or CD36 or SLC27A3 or FABP2 or FABP1 or FABP7 or FABP5 or SLC27A4 or FABP6 or FABP4 or FABP12 or FABP9. Closed in the default model.
- (7Z)-tetradecenoic acid [cytosol] + ATP [cytosol] + H2O [cytosol] -> (7Z)-tetradecenoic acid [extracellular] + ADP [cytosol] + H+ [cytosol] + Pi [cytosol]. MAR00207, encoded by ABCA1. Closed in the default model.
- (9E)-tetradecenoic acid [extracellular] -> (9E)-tetradecenoic acid [cytosol]. MAR00199, encoded by SLC27A6 or FABP3 or SLC27A1 or CD36 or SLC27A3 or FABP2 or FABP1 or FABP7 or FABP5 or SLC27A4 or FABP6 or FABP4 or FABP12 or FABP9. Closed in the default model.
- (9E)-tetradecenoic acid [cytosol] + ATP [cytosol] + H2O [cytosol] -> (9E)-tetradecenoic acid [extracellular] + ADP [cytosol] + H+ [cytosol] + Pi [cytosol]. MAR00202, encoded by ABCA1.
- (9Z,12Z,15Z,18Z)-TTA [extracellular] -> (9Z,12Z,15Z,18Z)-TTA [cytosol]. MAR00416, encoded by SLC27A6 or FABP3 or SLC27A1 or CD36 or SLC27A3 or FABP2 or FABP1 or FABP7 or FABP5 or SLC27A4 or FABP6 or FABP4 or FABP12 or FABP9.
- (9Z,12Z,15Z,18Z)-TTA [cytosol] + ATP [cytosol] + H2O [cytosol] -> (9Z,12Z,15Z,18Z)-TTA [extracellular] + ADP [cytosol] + H+ [cytosol] + Pi [cytosol]. MAR00419, encoded by ABCA1. Closed in the default model.
- (9Z,12Z,15Z,18Z,21Z)-TPA [extracellular] -> (9Z,12Z,15Z,18Z,21Z)-TPA [cytosol]. MAR00368, encoded by SLC27A6 or FABP3 or SLC27A1 or CD36 or SLC27A3 or FABP2 or FABP1 or FABP7 or FABP5 or SLC27A4 or FABP6 or FABP4 or FABP12 or FABP9.
- (9Z,12Z,15Z,18Z,21Z)-TPA [cytosol] + ATP [cytosol] + H2O [cytosol] -> (9Z,12Z,15Z,18Z,21Z)-TPA [extracellular] + ADP [cytosol] + H+ [cytosol] + Pi [cytosol]. MAR00371, encoded by ABCA1. Closed in the default model.
- 10,13,16,19-docosatetraenoic acid [extracellular] -> 10,13,16,19-docosatetraenoic acid [cytosol]. MAR00388, encoded by SLC27A6 or FABP3 or SLC27A1 or CD36 or SLC27A3 or FABP2 or FABP1 or FABP7 or FABP5 or SLC27A4 or FABP6 or FABP4 or FABP12 or FABP9.
- 10,13,16,19-docosatetraenoic acid [cytosol] + ATP [cytosol] + H2O [cytosol] -> 10,13,16,19-docosatetraenoic acid [extracellular] + ADP [cytosol] + H+ [cytosol] + Pi [cytosol]. MAR00391, encoded by ABCA1. Closed in the default model.
- 10,13,16-docosatriynoic acid [extracellular] -> 10,13,16-docosatriynoic acid [cytosol]. MAR00436, encoded by SLC27A6 or FABP3 or SLC27A1 or CD36 or SLC27A3 or FABP2 or FABP1 or FABP7 or FABP5 or SLC27A4 or FABP6 or FABP4 or FABP12 or FABP9. Closed in the default model.
- 10,13,16-docosatriynoic acid [cytosol] + ATP [cytosol] + H2O [cytosol] -> 10,13,16-docosatriynoic acid [extracellular] + ADP [cytosol] + H+ [cytosol] + Pi [cytosol]. MAR00439, encoded by ABCA1.
- 12,15,18,21-tetracosatetraenoic acid [extracellular] -> 12,15,18,21-tetracosatetraenoic acid [cytosol]. MAR00392, encoded by SLC27A6 or FABP3 or SLC27A1 or CD36 or SLC27A3 or FABP2 or FABP1 or FABP7 or FABP5 or SLC27A4 or FABP6 or FABP4 or FABP12 or FABP9. Closed in the default model.
- 12,15,18,21-tetracosatetraenoic acid [cytosol] + ATP [cytosol] + H2O [cytosol] -> 12,15,18,21-tetracosatetraenoic acid [extracellular] + ADP [cytosol] + H+ [cytosol] + Pi [cytosol]. MAR00395, encoded by ABCA1.
- 13,16,19-docosatrienoic acid [extracellular] -> 13,16,19-docosatrienoic acid [cytosol]. MAR00384, encoded by SLC27A6 or FABP3 or SLC27A1 or CD36 or SLC27A3 or FABP2 or FABP1 or FABP7 or FABP5 or SLC27A4 or FABP6 or FABP4 or FABP12 or FABP9. Closed in the default model.
- 13,16,19-docosatrienoic acid [cytosol] + ATP [cytosol] + H2O [cytosol] -> 13,16,19-docosatrienoic acid [extracellular] + ADP [cytosol] + H+ [cytosol] + Pi [cytosol]. MAR00387, encoded by ABCA1.
- 7-palmitoleic acid [extracellular] -> 7-palmitoleic acid [cytosol]. MAR00232, encoded by SLC27A6 or FABP3 or SLC27A1 or CD36 or SLC27A3 or FABP2 or FABP1 or FABP7 or FABP5 or SLC27A4 or FABP6 or FABP4 or FABP12 or FABP9. Closed in the default model.
- 7-palmitoleic acid [cytosol] + ATP [cytosol] + H2O [cytosol] -> 7-palmitoleic acid [extracellular] + ADP [cytosol] + H+ [cytosol] + Pi [cytosol]. MAR00235, encoded by ABCA1. Closed in the default model.
- 8,11-eicosadienoic acid [extracellular] -> 8,11-eicosadienoic acid [cytosol]. MAR00300, encoded by SLC27A6 or FABP3 or SLC27A1 or CD36 or SLC27A3 or FABP2 or FABP1 or FABP7 or FABP5 or SLC27A4 or FABP6 or FABP4 or FABP12 or FABP9. Closed in the default model.
- 8,11-eicosadienoic acid [cytosol] + ATP [cytosol] + H2O [cytosol] -> 8,11-eicosadienoic acid [extracellular] + ADP [cytosol] + H+ [cytosol] + Pi [cytosol]. MAR00303, encoded by ABCA1. Closed in the default model.
- 9-eicosenoic acid [extracellular] -> 9-eicosenoic acid [cytosol]. MAR00296, encoded by SLC27A6 or FABP3 or SLC27A1 or CD36 or SLC27A3 or FABP2 or FABP1 or FABP7 or FABP5 or SLC27A4 or FABP6 or FABP4 or FABP12 or FABP9.
- 9-eicosenoic acid [cytosol] + ATP [cytosol] + H2O [cytosol] -> 9-eicosenoic acid [extracellular] + ADP [cytosol] + H+ [cytosol] + Pi [cytosol]. MAR00299, encoded by ABCA1. Closed in the default model.
- 9-heptadecylenic acid [extracellular] -> 9-heptadecylenic acid [cytosol]. MAR00244, encoded by SLC27A6 or FABP3 or SLC27A1 or CD36 or SLC27A3 or FABP2 or FABP1 or FABP7 or FABP5 or SLC27A4 or FABP6 or FABP4 or FABP12 or FABP9.
- 9-heptadecylenic acid [cytosol] + ATP [cytosol] + H2O [cytosol] -> 9-heptadecylenic acid [extracellular] + ADP [cytosol] + H+ [cytosol] + Pi [cytosol]. MAR00247, encoded by ABCA1. Closed in the default model.
- adrenic acid [extracellular] -> adrenic acid [cytosol]. MAR00412, encoded by SLC27A6 or FABP3 or SLC27A1 or CD36 or SLC27A3 or FABP2 or FABP1 or FABP7 or FABP5 or SLC27A4 or FABP6 or FABP4 or FABP12 or FABP9.
- adrenic acid [cytosol] + ATP [cytosol] + H2O [cytosol] -> ADP [cytosol] + adrenic acid [extracellular] + H+ [cytosol] + Pi [cytosol]. MAR00415, encoded by ABCA1. Closed in the default model.
- adrenic acid [extracellular] + Na+ [extracellular] -> adrenic acid [cytosol] + Na+ [cytosol]. MAR08944 (EC 6.2.1.-), encoded by SLC27A6 or SLC27A1 or SLC27A3 or SLC27A4. Closed in the default model.
- behenic acid [extracellular] -> behenic acid [cytosol]. MAR00312, encoded by SLC27A6 or FABP3 or SLC27A1 or CD36 or SLC27A3 or FABP2 or FABP1 or FABP7 or FABP5 or SLC27A4 or FABP6 or FABP4 or FABP12 or FABP9.
- ATP [cytosol] + behenic acid [cytosol] + H2O [cytosol] -> ADP [cytosol] + behenic acid [extracellular] + H+ [cytosol] + Pi [cytosol]. MAR00317, encoded by ABCA1. Closed in the default model.
- cerotic acid [extracellular] -> cerotic acid [cytosol]. MAR00340, encoded by SLC27A6 or FABP3 or SLC27A1 or CD36 or SLC27A3 or FABP2 or FABP1 or FABP7 or FABP5 or SLC27A4 or FABP6 or FABP4 or FABP12 or FABP9.
- ATP [cytosol] + cerotic acid [cytosol] + H2O [cytosol] -> ADP [cytosol] + cerotic acid [extracellular] + H+ [cytosol] + Pi [cytosol]. MAR00343, encoded by ABCA1. Closed in the default model.
- cis-cetoleic acid [extracellular] -> cis-cetoleic acid [cytosol]. MAR00322, encoded by SLC27A6 or FABP3 or SLC27A1 or CD36 or SLC27A3 or FABP2 or FABP1 or FABP7 or FABP5 or SLC27A4 or FABP6 or FABP4 or FABP12 or FABP9. Closed in the default model.
- ATP [cytosol] + cis-cetoleic acid [cytosol] + H2O [cytosol] -> ADP [cytosol] + cis-cetoleic acid [extracellular] + H+ [cytosol] + Pi [cytosol]. MAR00325, encoded by ABCA1.
- cis-erucic acid [extracellular] -> cis-erucic acid [cytosol]. MAR00318, encoded by SLC27A6 or FABP3 or SLC27A1 or CD36 or SLC27A3 or FABP2 or FABP1 or FABP7 or FABP5 or SLC27A4 or FABP6 or FABP4 or FABP12 or FABP9.
- ATP [cytosol] + cis-erucic acid [cytosol] + H2O [cytosol] -> ADP [cytosol] + cis-erucic acid [extracellular] + H+ [cytosol] + Pi [cytosol]. MAR00321, encoded by ABCA1. Closed in the default model.
- cis-gondoic acid [extracellular] -> cis-gondoic acid [cytosol]. MAR00292, encoded by SLC27A6 or FABP3 or SLC27A1 or CD36 or SLC27A3 or FABP2 or FABP1 or FABP7 or FABP5 or SLC27A4 or FABP6 or FABP4 or FABP12 or FABP9.
- ATP [cytosol] + cis-gondoic acid [cytosol] + H2O [cytosol] -> ADP [cytosol] + cis-gondoic acid [extracellular] + H+ [cytosol] + Pi [cytosol]. MAR00295, encoded by ABCA1. Closed in the default model.
- ATP [cytosol] + cis-gondoic acid [extracellular] + H2O [cytosol] -> ADP [cytosol] + cis-gondoic acid [cytosol] + H+ [cytosol] + Pi [cytosol]. Transport of 11-Cis-Eicosenoate, Active, encoded by SLC27A5 or SLC27A6 or SLC27A1 or SLC27A2 or SLC27A3 or SLC27A4. PMID 16868315, 17901542, 16357361, 17495600. Closed in the default model.
- cis-vaccenic acid [extracellular] -> cis-vaccenic acid [cytosol]. MAR00258, encoded by SLC27A6 or FABP3 or SLC27A1 or CD36 or SLC27A3 or FABP2 or FABP1 or FABP7 or FABP5 or SLC27A4 or FABP6 or FABP4 or FABP12 or FABP9. Closed in the default model.
- ATP [cytosol] + cis-vaccenic acid [cytosol] + H2O [cytosol] -> ADP [cytosol] + cis-vaccenic acid [extracellular] + H+ [cytosol] + Pi [cytosol]. MAR00261, encoded by ABCA1.
- DHA [extracellular] -> DHA [cytosol]. MAR00376, encoded by SLC27A6 or FABP3 or SLC27A1 or CD36 or SLC27A3 or FABP2 or FABP1 or FABP7 or FABP5 or SLC27A4 or FABP6 or FABP4 or FABP12 or FABP9. Closed in the default model.
- ATP [cytosol] + DHA [cytosol] + H2O [cytosol] -> ADP [cytosol] + DHA [extracellular] + H+ [cytosol] + Pi [cytosol]. MAR00379, encoded by ABCA1.
- DHA [extracellular] + Na+ [extracellular] -> DHA [cytosol] + Na+ [cytosol]. MAR08945 (EC 6.2.1.-), encoded by SLC27A6 or SLC27A1 or SLC27A3 or SLC27A4. Closed in the default model.
- DPA [extracellular] -> DPA [cytosol]. MAR00364, encoded by SLC27A6 or FABP3 or SLC27A1 or CD36 or SLC27A3 or FABP2 or FABP1 or FABP7 or FABP5 or SLC27A4 or FABP6 or FABP4 or FABP12 or FABP9.
- ATP [cytosol] + DPA [cytosol] + H2O [cytosol] -> ADP [cytosol] + DPA [extracellular] + H+ [cytosol] + Pi [cytosol]. MAR00367, encoded by ABCA1. Closed in the default model.
- eicosanoate [extracellular] -> eicosanoate [cytosol]. MAR00282, encoded by SLC27A6 or FABP3 or SLC27A1 or CD36 or SLC27A3 or FABP2 or FABP1 or FABP7 or FABP5 or SLC27A4 or FABP6 or FABP4 or FABP12 or FABP9. Closed in the default model.
- ATP [cytosol] + eicosanoate [cytosol] + H2O [cytosol] -> ADP [cytosol] + eicosanoate [extracellular] + H+ [cytosol] + Pi [cytosol]. MAR00287, encoded by ABCA1.
- eicosanoate [extracellular] + Na+ [extracellular] -> eicosanoate [cytosol] + Na+ [cytosol]. MAR08942 (EC 6.2.1.-), encoded by SLC27A6 or SLC27A1 or SLC27A3 or SLC27A4. Closed in the default model.